AGORA 1.03 Clostridium indolis DSM 755, a genome-scale metabolic model of Clostridium indolis DSM 755: subsystems with one or two reactions

Aminobenzoate degradation
- 4-nitrophenyl phosphate(2-) + H2O → H+ + phosphate + 4-Hydroxynitrobenzene, p-Nitrophenol in the cytosol. 4-Nitrophenyl phosphate phosphohydrolase, encoded by g.209340.CDS.4136.
- Benzamide + H2O → benzoate + Ammonium in the cytosol. Acylamide aminohydrolase, encoded by g.209340.CDS.5416.

beta-Alanine metabolism
- 4-Aminobutanal + H2O + NAD+ → 4-Aminobutanoate + 2 H+ + NADH in the cytosol. Aminobutyraldehyde Dehydrogenase (EC 1.2.1.-, 1.2.1.19, 1.2.1.3), encoded by g.209340.CDS.5757.
- L-aspartate(1-) + H+ → beta-alanine + CO2 in the cytosol. Aspartate 1-Decarboxylase (EC 4.1.1.11, 4.1.1.15), encoded by g.209340.CDS.968 or g.209340.CDS.989.

Glutathione metabolism
- L-cysteinylglycine + H2O → L-cysteine + Glycine in the cytosol. Alanyl Aminopeptidase (Cys-Gly) (EC 3.4.11.1, 3.4.11.2, 3.4.11.23), encoded by (g.209340.CDS.1619 or g.209340.CDS.914) or g.209340.CDS.3727.
- 2 Reduced glutathione + Hydrogen peroxide → Oxidized glutathione + 2 H2O in the cytosol. Glutathione Peroxidase, encoded by g.209340.CDS.3868 or g.209340.CDS.3868.

Benzoate degradation
- 2-Carboxy-2,5-dihydro-5-oxofuran-2-acetate + H+ → 5-Oxo-4,5-dihydrofuran-2-acetate + CO2 in the cytosol. 4-carboxymuconolactone decarboxylase (EC 4.1.1.44), encoded by g.209340.CDS.3892.

Nucleotide sugar metabolism
- dTTP + D-Glucose 1-phosphate + H+ → dTDP-glucose(2-) + Diphosphate in the cytosol. Glucose-1-Phosphate Thymidylyltransferase (EC 2.7.7.24), encoded by g.209340.CDS.1600.
- dTDP-glucose(2-) → dTDP-4-dehydro-6-deoxy-alpha-D-glucose(2-) + H2O in the cytosol. DTDPglucose 4, 6-Dehydratase (EC 4.2.1.46), encoded by g.209340.CDS.1456 or g.209340.CDS.2428.

tRNA Charging
- L-Glutamyl-tRNA(Glu) + H+ + NADPH → L-Glutamate 1-semialdehyde + NADP+ + tRNA (Glu) in the cytosol. glutamyl-tRNA reductase (EC 1.2.1.70), encoded by g.209340.CDS.3700.
- ATP + L-glutamate(1-) + tRNA (Glu) → AMP + L-Glutamyl-tRNA(Glu) + Diphosphate in the cytosol. Glutamyl-tRNA synthetase (EC 6.1.1, 6.1.1.17, 6.1.1.24), encoded by g.209340.CDS.5920.

Tetrahydrobiopterin metabolism
- GTP + H2O → 7,8-dihydroneopterin 3-triphosphate(4-) + Formate + H+ in the cytosol. GTP Cyclohydrolase I (EC 3.5.4.16), encoded by g.209340.CDS.3785 or g.209340.CDS.3161.

Squalene and cholesterol synthesis
- CoA + H+ + Hydroxymethylglutaryl-CoA ⇌ Acetoacetyl-CoA + Acetyl-CoA + H2O in the cytosol. Hydroxymethylglutaryl CoA synthase (EC 2.3.3.10), encoded by g.209340.CDS.5447.
- ATP + (R)-mevalonate → (R)-5-phosphonatomevalonate(3-) + ADP + H+ in the cytosol. Mevalonate Kinase (ATP) Cytosol, encoded by g.209340.CDS.3722.

Biosynthesis of siderophore group nonribosomal peptides
- H2O + Isochorismate → 2,3-Dihydro-2,3-dihydroxybenzoate + pyruvate in the cytosol. isochorismatase (EC 3.3.2.1), encoded by g.209340.CDS.5916 or g.209340.CDS.63.
- Isochorismate → pyruvate + Salicylic acid, o-Hydroxybenzoic acid in the cytosol. Isochorismate pyruvate-lyase (salicylate-forming), encoded by g.209340.CDS.4021.

Taurine and hypotaurine metabolism
- L-cysteate(1-) + H+ → CO2 + Taurine in the cytosol. 3-Sulfoalanine Carboxy-Lyase (EC 4.1.1.15, 4.1.1.29), encoded by g.209340.CDS.989 or g.209340.CDS.968.

O-Glycan degradation
- GT1b + H2O → N-acetylneuraminate + GD1b in the cytosol. Sialidase, Cytosol (Neu2), encoded by g.209340.CDS.3457 or g.209340.CDS.6040 or g.209340.CDS.785 or g.209340.CDS.5489 or g.209340.CDS.3242 or g.209340.CDS.5342 or g.209340.CDS.454 or g.209340.CDS.2827 or g.209340.CDS.1192 or g.209340.CDS.4896 or g.209340.CDS.2102 or g.209340.CDS.1052.

Nitrogen metabolism
- 16 ATP + 8 Reduced ferredoxin + 16 H2O + 2 Nitrogen → 16 ADP + 8 Oxidized ferredoxin + 2 Hydrogen + 12 H+ + 4 Ammonium + 16 phosphate in the cytosol. Nitrogenase, encoded by (g.209340.CDS.5449 or g.209340.CDS.4519 or g.209340.CDS.4487) or g.209340.CDS.5389 or (g.209340.CDS.4647 or g.209340.CDS.5867).

Naphthalene degradation
- 2-Methylnaphthalene + Fumarate → Naphthyl-2-methyl-succinic acid in the cytosol. Spore photoproduct lyase (EC 4.1.99.-), encoded by g.209340.CDS.4021.

Oxidative phosphorylation
- H2O + Diphosphate → H+ + 2 phosphate in the cytosol. Inorganic Diphosphatase (EC 3.6.1.1), encoded by g.209340.CDS.1293.

Vitamin A metabolism
- NAD+ + All-trans-Retinol ⇌ H+ + NADH + All-trans-Retinal in the cytosol. Retinol Dehydrogenase (All-Trans) (EC 1.1.1.1, 1.1.1.105), encoded by g.209340.CDS.3725 or g.209340.CDS.3423 or g.209340.CDS.1417 or g.209340.CDS.2005 or g.209340.CDS.3314 or g.209340.CDS.2480 or g.209340.CDS.5053 or g.209340.CDS.5348 or g.209340.CDS.726.

Lipoate metabolism
- ATP + Lipoate ⇌ lipoyl-AMP(1-) + Diphosphate in the cytosol. RE1944 (EC 2.7.7.63, 6.3.1.20), encoded by g.209340.CDS.3444 or g.209340.CDS.5727.

Carbon fixation in photosynthetic organisms
- H2O + Sedoheptulose 1,7-bisphosphate → phosphate + Sedoheptulose 7-phosphate in the cytosol. Sedoheptulose 1,7-bisphosphate 1-phosphohydrolase, encoded by g.209340.CDS.951 or g.209340.CDS.222 or g.209340.CDS.2765.

Selenoamino acid metabolism
- H2O + Se-Adenosylselenohomocysteine → Adenosine + Selenohomocysteine in the cytosol. Se-Adenosylselenohomocysteine Hydrolase (EC 3.3.1.1), encoded by g.209340.CDS.63 or g.209340.CDS.5916.
- ATP + H2O + Selenide → AMP + phosphate + Selenophosphate in the cytosol. Selenophosphate Synthase (EC 2.7.9.3), encoded by g.209340.CDS.59 or g.209340.CDS.1535 or g.209340.CDS.1820.

Steroid metabolism
- 3beta-hydroxyandrost-5-en-17-one 3-sulfate(1-) + H2O → 3beta-hydroxyandrost-5-en-17-one + H+ + sulfate in the cytosol. Steryl-Sulfatase (EC 3.1.6.2), encoded by g.209340.CDS.5406 or g.209340.CDS.2199 or g.209340.CDS.3467 or g.209340.CDS.1844 or g.209340.CDS.5555 or g.209340.CDS.432 or g.209340.CDS.4175.

Bile acid synthesis
- NAD+ + 5beta-cholestane-3alpha,7alpha,26-triol ⇌ H+ + NADH + 3alpha,7alpha-dihydroxy-5beta-cholestan-26-al in the cytosol. Alcohol Dehydrogenase Bile Acid Biosynthesis, encoded by g.209340.CDS.726 or g.209340.CDS.5348 or g.209340.CDS.5053 or g.209340.CDS.2480 or g.209340.CDS.1417 or g.209340.CDS.2005 or g.209340.CDS.3314 or g.209340.CDS.3725 or g.209340.CDS.3423.